Cardiolipin Biosynthesis CL(14:0/14:1(9Z)/14:1(9Z)/20:1(11Z)) (SMP0096308, PW097331)

Organism: Drosophila melanogaster
Category: Metabolite Pathway / Metabolic

Description:
Cardiolipin (CL) is an important component of the inner mitochondrial membrane where it constitutes about 20% of the total lipid composition. It is essential for the optimal function of numerous enzymes that are involved in mitochondrial energy metabolism (Wikipedia). Cardiolipin biosynthesis occurs mainly in the mitochondria, but there also exists an alternative synthesis route for CDP-diacylglycerol that takes place in the endoplasmic reticulum. This second route may supplement this pathway. All membrane-localized enzymes are coloured dark green in the image. First, dihydroxyacetone phosphate (or glycerone phosphate) from glycolysis is used by the cytosolic enzyme glycerol-3-phosphate dehydrogenase [NAD(+)] to synthesize sn-glycerol 3-phosphate. Second, the mitochondrial outer membrane enzyme glycerol-3-phosphate acyltransferase esterifies an acyl-group to the sn-1 position of sn-glycerol 3-phosphate to form 1-acyl-sn-glycerol 3-phosphate (lysophosphatidic acid or LPA). Third, the enzyme 1-acyl-sn-glycerol-3-phosphate acyltransferase converts LPA into phosphatidic acid (PA or 1,2-diacyl-sn-glycerol 3-phosphate) by esterifying an acyl-group to the sn-2 position of the glycerol backbone. PA is then transferred to the inner mitochondrial membrane to continue cardiolipin synthesis. Fourth, magnesium-dependent phosphatidate cytidylyltransferase catalyzes the conversion of PA into CDP-diacylglycerol. Fifth, CDP-diacylglycerol--glycerol-3-phosphate 3-phosphatidyltransferase synthesizes phosphatidylglycerophosphate (PGP). Sixth, phosphatidylglycerophosphatase and protein-tyrosine phosphatase dephosphorylates PGP to form phosphatidylglycerol (PG). Last, cardiolipin synthase catalyzes the synthesis of cardiolipin by transferring a phosphatidyl group from a second CDP-diacylglycerol to PG. It requires a divalent metal cation cofactor.

Reactions:
1. NADH + Dihydroxyacetone phosphate + Hydrogen Ion => NAD + Glycerol 3-phosphate; enzyme: Glycerol-3-phosphate dehydrogenase [NAD(+)], cytoplasmic (Gpdh)
2. Tetradecanoyl-CoA + Glycerol 3-phosphate => Coenzyme A + LPA(14:0/0:0); enzyme: BcDNA.GH07066 (mino)
3. LPA(14:0/0:0) + Myristoleoyl-CoA => Coenzyme A + PA(14:0/14:1(9Z)); enzyme: 1-acyl-sn-glycerol-3-phosphate acyltransferase (Agpat1)
4. Transport: PA(14:0/14:1(9Z)) [Mitochondrial Outer Membrane] => PA(14:0/14:1(9Z)) [Mitochondrial Inner Membrane]
5. PA(14:0/14:1(9Z)) + Cytidine triphosphate => CDP-DG(14:0/14:1(9Z)) + Pyrophosphate; enzyme: Phosphatidate cytidylyltransferase (CdsA-RA); EC 2.7.7.41
6. CDP-DG(14:0/14:1(9Z)) + Glycerol 3-phosphate => Cytidine monophosphate + PGP(14:0/14:1(9Z)); enzyme: CDP-diacylglycerol--glycerol-3-phosphate 3-phosphatidyltransferase (PL D); EC 2.7.8.5
7. Water + PGP(14:0/14:1(9Z)) => PG(14:0/14:1(9Z)) + Phosphate; enzyme: Phosphatidylglycerophosphatase and protein-tyrosine phosphatase 1 (PTPMT1)
8. CDP-DG(14:1(9Z)/20:1(11Z)) + PG(14:0/14:1(9Z)) => Cytidine monophosphate + CL(14:0/14:1(9Z)/14:1(9Z)/20:1(11Z)); enzyme: Probable cardiolipin synthase (CMP-forming) (CLS)

Linked pathways:
Glycolysis via Dihydroxyacetone phosphate

Proteins:
Phosphatidate cytidylyltransferase (CdsA-RA, B6IDT4); BcDNA.GH07066 (mino, Q9Y137); 1-acyl-sn-glycerol-3-phosphate acyltransferase (Agpat1, Q9VYJ4); Glycerol-3-phosphate dehydrogenase [NAD(+)], cytoplasmic (Gpdh, Q9VML0); CDP-diacylglycerol--glycerol-3-phosphate 3-phosphatidyltransferase (PL D, Q9VE36); Phosphatidylglycerophosphatase and protein-tyrosine phosphatase 1 (PTPMT1, Q9VCI6); Probable cardiolipin synthase (CMP-forming) (CLS, Q9VBN4)

Metabolites:
CDP-DG(14:0/14:1(9Z)); CDP-DG(14:1(9Z)/20:1(11Z)); CL(14:0/14:1(9Z)/14:1(9Z)/20:1(11Z)); Coenzyme A; Cytidine monophosphate; Cytidine triphosphate; Dihydroxyacetone phosphate; Glycerol 3-phosphate; Hydrogen Ion; LPA(14:0/0:0); Myristoleoyl-CoA; NAD; NADH; PA(14:0/14:1(9Z)); PG(14:0/14:1(9Z)); PGP(14:0/14:1(9Z)); Phosphate; Pyrophosphate; Tetradecanoyl-CoA; Water

References:
PMID 21676256, PMID 22409430, PMID 21985965, PMID 10731132, PMID 12537568, PMID 12537572